One subsystem of KBase model GCF_000265405.1, a genome-scale metabolic model of Belliella baltica DSM 15883: 9 reactions and 7 genes.
The model file names no subsystems; reactions are grouped by the subsystem or pathway that their identifiers have in BiGG, VMH, KEGG or MetaCyc, so a group may be only a fragment of its pathway.

- H2O + Acetyl-CoA + 3-Methyl-2-oxobutanoate -> CoA + H+ + 2-Isopropylmalate in the cytosol. acetyl-CoA:3-methyl-2-oxobutanoate C-acetyltransferase (thioester-hydrolysing, carboxymethyl-forming) (EC 2.3.3.13, 4.1.3.12), encoded by BELBA_RS02060. KEGG R01213.
- 2-Isopropylmalate <-> H2O + 2-Isopropylmaleate in the cytosol. 2-Isopropylmalate hydro-lyase (EC 4.2.1.33), encoded by BELBA_RS02050 or BELBA_RS02055 or (BELBA_RS02055 and BELBA_RS02050). KEGG R03968.
- 3-Isopropylmalate <-> H2O + 2-Isopropylmaleate in the cytosol. 3-Isopropylmalate hydro-lyase (EC 4.2.1.33), encoded by BELBA_RS02050 or BELBA_RS02055 or (BELBA_RS02055 and BELBA_RS02050). KEGG R04001.
- 2-Aceto-2-hydroxybutanoate <-> (R)-3-Hydroxy-3-methyl-2-oxopentanoate in the cytosol. (S)-2-Aceto-2-hydroxybutanoate:NADP+ oxidoreductase (isomerizing) (EC 1.1.1.86, 5.4.99.3), encoded by BELBA_RS02065. KEGG R05069.
- NADP + 2,3-Dihydroxy-3-methylvalerate <-> NADPH + H+ + (R)-3-Hydroxy-3-methyl-2-oxopentanoate in the cytosol. (R)-2,3-Dihydroxy-3-methylpentanoate:NADP+ oxidoreductase (isomerizing) (EC 1.1.1.86), encoded by BELBA_RS02065. KEGG R05068.
- NAD + 3-Isopropylmalate <-> NADH + H+ + 2-isopropyl-3-oxosuccinate in the cytosol. 3-Isopropylmalate:NAD+ oxidoreductase (EC 1.1.1.85), encoded by BELBA_RS02040. KEGG R04426.
- H2O + NAD + L-Isoleucine <-> NADH + NH3 + H+ + 3MOP in the cytosol. L-Isoleucine:NAD+ oxidoreductase(deaminating) (EC 1.4.1.9), encoded by BELBA_RS02560. KEGG R02196.
- 2,3-Dihydroxy-3-methylvalerate -> H2O + 3MOP in the cytosol. (R)-2,3-Dihydroxy-3-methylpentanoate hydro-lyase (EC 4.2.1.9), encoded by BELBA_RS02080. KEGG R05070.
- NADP + 2,3-Dihydroxy-isovalerate <-> NADPH + H+ + 2-Oxo-3-hydroxyisovalerate in the cytosol. (R)-2,3-Dihydroxy-3-methylbutanoate:NADP+ oxidoreductase (isomerizing) (EC 1.1.1.86), encoded by BELBA_RS02065. KEGG R04440.

Genes: BELBA_RS02060, BELBA_RS02065, BELBA_RS02050, BELBA_RS02055, BELBA_RS02040, BELBA_RS02560, BELBA_RS02080

Subsystem: Valine, leucine and isoleucine biosynthesis